Glycerophospholipid metabolism in Escherichia coli p0305293 12 (part 1 of 2)
Subsystem of AGORA2 Escherichia coli p0305293 12, a genome-scale metabolic model of Escherichia coli p0305293 12, version 2.01. It holds 190 reactions and 28 genes.

- 14-methyl-hexa-decanoyl-ACP + CoA <=> acyl carrier protein + fa12coa,Anteiso-C17:0 CoA Anteisoheptadecanoyl-CoA in the cytosol. 14-methyl-hexa-decanoyl-ACP[acyl-carrier-protein] transferase (EC 2.3.1.180), encoded by ECP030529312_RS07650.
- 2-methylbutanoyl-CoA(4-) + acyl carrier protein <=> 2-methylbutanoyl-ACP,2-methylbutyryl-ACP + CoA in the cytosol. 2-methylbutanoyl-CoA[acyl-carrier-protein] transferase (EC 2.3.1.180), encoded by ECP030529312_RS07650.
- 12-methyl-tetra-decanoyl-ACP + CoA <=> acyl carrier protein + fa4coa,Anteiso-C15:0 CoA Anteisopentadecanoyl-CoA in the cytosol. 12-methyl-tetra-decanoyl-ACP[acyl-carrier-protein] transferase (EC 2.3.1.180), encoded by ECP030529312_RS07650.
- acyl carrier protein + isobutyryl-CoA(4-) <=> 2-methylpropionyl-ACP,isobutyryl-ACP + CoA in the cytosol. 2-methylpropionyl-CoA[acyl-carrier-protein] transferase (EC 2.3.1.180), encoded by ECP030529312_RS07650.
- 14-methyl-pentadecanoyl-ACP + CoA <=> acyl carrier protein + fa6coa,Iso-C16:0 CoA Isohexadecanoyl-CoA in the cytosol. 14-methyl-pentadecanoyl-ACP[acyl-carrier-protein] transferase (EC 2.3.1.180), encoded by ECP030529312_RS07650.
- 15-methyl-hexa-decanoyl-ACP + CoA <=> acyl carrier protein + fa11coa, Iso-C17:0 CoA Isoheptadecanoyl-CoA in the cytosol. 15-methyl-hexa-decanoyl-ACP[acyl-carrier-protein] transferase (EC 2.3.1.180), encoded by ECP030529312_RS07650.
- 13-methyl-tetra-decanoyl-ACP + CoA <=> acyl carrier protein + fa3coa,Iso-C15:0 CoA Isopentadecanoyl-CoA in the cytosol. 13-methyl-tetra-decanoyl-ACP[acyl-carrier-protein] transferase (EC 2.3.1.180), encoded by ECP030529312_RS07650.
- 12-methyl-tridecanoyl-ACP + CoA <=> acyl carrier protein + fa1coa,Iso-C14:0 CoA Isotetradecanoyl-CoA in the cytosol. 12-methyl-tridecanoyl-ACP[acyl-carrier-protein] transferase (EC 2.3.1.180), encoded by ECP030529312_RS07650.
- acyl carrier protein + Isovaleryl-CoA <=> 3-methylbutanoyl-ACP,isovaleryl-ACP + CoA in the cytosol. 3-methylbutanoyl-CoA[acyl-carrier-protein] transferase (EC 2.3.1.180), encoded by ECP030529312_RS07650.
- CoA + Palmitoyl-ACP (n-C16:0ACP) <=> acyl carrier protein + Palmitoyl-CoA (n-C16:0CoA) in the cytosol. hexadecanoyl-ACP[acyl-carrier-protein] transferase (EC 2.3.1.180), encoded by ECP030529312_RS07650.
- CoA + Octadecanoyl-ACP (n-C18:0ACP) <=> acyl carrier protein + Stearoyl-CoA (n-C18:0CoA) in the cytosol. stearyl-ACP[acyl-carrier-protein] transferase (EC 2.3.1.180), encoded by ECP030529312_RS07650.
- CoA + Myristoyl-ACP (n-C14:0ACP) <=> acyl carrier protein + Tetradecanoyl-CoA (n-C14:0CoA) in the cytosol. tetradecanoyl-ACP[acyl-carrier-protein] transferase (EC 2.3.1.180), encoded by ECP030529312_RS07650.
- 1-tetradecanoyl-sn-glycerol 3-phosphate + Tetradecanoyl-CoA (n-C14:0CoA) => CoA + 1,2-ditetradecanoyl-sn-glycerol 3-phosphate in the cytosol. myristoyl-1-acylglycerol-3-phosphate O-acyltransferase (EC 2.3.1.51), encoded by ECP030529312_RS18850.
- CTP + H+ + 1,2-ditetradecanoyl-sn-glycerol 3-phosphate => CDP-1,2-ditetradecanoylglycerol + Diphosphate in the cytosol. CDP-diacylglycerol synthetase (n-C14:0) (EC 2.7.7.41), encoded by ECP030529312_RS02625 or ECP030529312_RS09600.
- CDP-1,2-ditetradecanoylglycerol + H2O => CMP + 2 H+ + 1,2-ditetradecanoyl-sn-glycerol 3-phosphate in the cytosol. CDP-Diacylglycerol pyrophostatase (n-C14:0) (EC 3.6.1.26), encoded by ECP030529312_RS23240.
- CDP-1,2-ditetradecanoylglycerol + Glycerol 3-phosphate => CMP + H+ + Phosphatidylglycerophosphate (ditetradecanoyl, n-C14:0) in the cytosol. Phosphatidylglycerol synthase (n-C14:0) (EC 2.7.8.5), encoded by ECP030529312_RS12490 or ECP030529312_RS09595.
- H2O + Phosphatidylglycerophosphate (ditetradecanoyl, n-C14:0) => Phosphatidylglycerol (ditetradecanoyl, n-C14:0) + phosphate in the cytosol. phosphatidylglycerol phosphate phosphatase (n-C14:0) (EC 3.1.3.27), encoded by ECP030529312_RS03805 or ECP030529312_RS09080.
- 2 Phosphatidylglycerol (ditetradecanoyl, n-C14:0) <=> cardiolipin (tetratetradecanoyl, n-C14:0) + Glycerol in the cytosol. myristoyl-cardiolipin synthase (EC 2.7.8.-), encoded by ECP030529312_RS08780 or ECP030529312_RS05900.
- 2 Phosphatidylglycerol (dihexadecanoyl, n-C16:0) <=> cardiolipin (tetrahexadecanoyl, n-C16:0) + Glycerol in the cytosol. palmitoyl-cardiolipin synthase (EC 2.7.8.-), encoded by ECP030529312_RS08780 or ECP030529312_RS05900.
- 2 Phosphatidylglycerol (dioctadecanoyl, n-C18:0) <=> cardiolipin (tetraoctadecanoyl, n-C18:0) + Glycerol in the cytosol. stearoyl-cardiolipin synthase (EC 2.7.8.-), encoded by ECP030529312_RS05900 or ECP030529312_RS08780.
- 2 Phosphatidylglycerol (12-methyl-tetradecanoyl, anteiso-C15) <=> cardiolipin (12-methyl-tetradecanoyl, anteiso-C15) + Glycerol in the cytosol. anteisopentadecanoyl-cardiolipin synthase (EC 2.7.8.-), encoded by ECP030529312_RS05900 or ECP030529312_RS08780.
- 2 Phosphatidylglycerol (14-methyl-hexadecanoyl, anteiso-C17) <=> cardiolipin (14-methyl-hexadecanoyl, anteiso-C17) + Glycerol in the cytosol. anteisoheptadecanoyl-cardiolipin synthase (EC 2.7.8.-), encoded by ECP030529312_RS05900 or ECP030529312_RS08780.
- 2 Phosphatidylglycerol (12-methyltridecanoyl, iso-C14) <=> cardiolipin (12-methyl-tridecanoyl, iso-C14) + Glycerol in the cytosol. isotetradecanoyl-cardiolipin synthase (EC 2.7.8.-), encoded by ECP030529312_RS08780 or ECP030529312_RS05900.
- 2 Phosphatidylglycerol (13-methyltetradecanoyl, iso-C15) <=> cardiolipin (13-methyl-tetradecanoyl, iso-C15) + Glycerol in the cytosol. isopentadecanoyl-cardiolipin synthase (EC 2.7.8.-), encoded by ECP030529312_RS05900 or ECP030529312_RS08780.
- 2 Phosphatidylglycerol (14-methylpentadecanoyl, iso-C16) <=> cardiolipin (14-methyl-pentadecanoyl, iso-C16) + Glycerol in the cytosol. isohexadecanoyl-cardiolipin synthase (EC 2.7.8.-), encoded by ECP030529312_RS05900 or ECP030529312_RS08780.
- 2 Phosphatidylglycerol (15-methyl-hexadecanoyl, iso-C17) <=> cardiolipin (15-methyl-hexadecanoyl, iso-C17) + Glycerol in the cytosol. isoheptadecanoyl-cardiolipin synthase (EC 2.7.8.-), encoded by ECP030529312_RS05900 or ECP030529312_RS08780.
- Glycerol + NAD+ => glycerone + H+ + NADH in the cytosol. Glycerol dehydrogenase (EC 1.1.1.6), encoded by ECP030529312_RS23430 or ECP030529312_RS04640.
- ATP + Glycerol => ADP + Glycerol 3-phosphate + H+ in the cytosol. Glycerol Kinase (EC 2.7.1.30), encoded by ECP030529312_RS23280.
- Dodecanoyl-ACP (n-C12:0ACP) + Glycerol 3-phosphate => 1-acyl-sn-glycerol 3-phosphate(2-) + acyl carrier protein in the cytosol. glycerol-3-phosphate acyltransferase (C12:0) (EC 2.3.1.15), encoded by ECP030529312_RS23880 or (ECP030529312_RS07640 and ECP030529312_RS19055).
- 1-acyl-sn-glycerol 3-phosphate(2-) + Dodecanoyl-ACP (n-C12:0ACP) => acyl carrier protein + 1,2-didodecanoyl-sn-glycerol 3-phosphate in the cytosol. 1-tetradecanoyl-sn-glycerol 3-phosphate O-acyltransferase (n-C12:0) (EC 2.3.1.51), encoded by ECP030529312_RS18850.
- CTP + H+ + 1,2-didodecanoyl-sn-glycerol 3-phosphate => CDP-1,2-didodecanoylglycerol + Diphosphate in the cytosol. CDP-diacylglycerol synthetase (n-C12:0) (EC 2.7.7.41), encoded by ECP030529312_RS09600 or ECP030529312_RS02625.
- CDP-1,2-didodecanoylglycerol + H2O => CMP + 2 H+ + 1,2-didodecanoyl-sn-glycerol 3-phosphate in the cytosol. CDP-Diacylglycerol pyrophostatase (n-C12:0) (EC 3.6.1.26), encoded by ECP030529312_RS23240.
- CDP-1,2-didodecanoylglycerol + Glycerol 3-phosphate => CMP + H+ + Phosphatidylglycerophosphate (didodecanoyl, n-C12:0) in the cytosol. Phosphatidylglycerol synthase (n-C12:0) (EC 2.7.8.5), encoded by ECP030529312_RS09595 or ECP030529312_RS12490.
- H2O + Phosphatidylglycerophosphate (didodecanoyl, n-C12:0) => Phosphatidylglycerol (didodecanoyl, n-C12:0) + phosphate in the cytosol. phosphatidylglycerol phosphate phosphatase (n-C14:0) (EC 3.1.3.27), encoded by ECP030529312_RS03805 or ECP030529312_RS09080.
- CDP-1,2-didodecanoylglycerol + L-serine => CMP + H+ + phosphatidylserine (didodecanoyl, n-C12:0) in the cytosol. Phosphatidylserine syntase (n-C12:0) (EC 2.7.8.8), encoded by ECP030529312_RS15890.
- H+ + phosphatidylserine (didodecanoyl, n-C12:0) => CO2 + phosphatidylethanolamine (didodecanoyl, n-C12:0) in the cytosol. Phosphatidylserine decarboxylase (n-C12:0) (EC 4.1.1.65), encoded by ECP030529312_RS24490.
- 1-acyl-sn-glycerol 3-phosphate(2-) + H2O => laurate + Glycerol 3-phosphate + H+ in the cytosol. Lysophospholipase L1 (2-acylglycerophosphotidate, n-C12:0) (EC 3.1.1.5), encoded by ECP030529312_RS22760.
- Glycerol 3-phosphate + Myristoyl-ACP (n-C14:0ACP) => 1-tetradecanoyl-sn-glycerol 3-phosphate + acyl carrier protein in the cytosol. glycerol-3-phosphate acyltransferase (C14:0) (EC 2.3.1.15), encoded by ECP030529312_RS23880 or (ECP030529312_RS19055 and ECP030529312_RS07640).
- 1-tetradecanoyl-sn-glycerol 3-phosphate + Myristoyl-ACP (n-C14:0ACP) => acyl carrier protein + 1,2-ditetradecanoyl-sn-glycerol 3-phosphate in the cytosol. 1-tetradecanoyl-sn-glycerol 3-phosphate O-acyltransferase (n-C14:0) (EC 2.3.1.51), encoded by ECP030529312_RS18850.
- 1-tetradecanoyl-sn-glycerol 3-phosphate + H2O => Glycerol 3-phosphate + H+ + tetradecanoate (n-C14:0) in the cytosol. Lysophospholipase L1 (2-acylglycerophosphotidate, n-C14:0) (EC 3.1.1.5), encoded by ECP030529312_RS22760.
- Glycerol 3-phosphate + cis-tetradec-7-enoyl-[acyl-carrier protein] (n-C14:1) => 1-tetradec-7-enoyl-sn-glycerol 3-phosphate + acyl carrier protein in the cytosol. glycerol-3-phosphate acyltransferase (C14:1) (EC 2.3.1.15), encoded by ECP030529312_RS23880 or (ECP030529312_RS07640 and ECP030529312_RS19055).
- 1-tetradec-7-enoyl-sn-glycerol 3-phosphate + cis-tetradec-7-enoyl-[acyl-carrier protein] (n-C14:1) => acyl carrier protein + 1,2-ditetradec-7-enoyl-sn-glycerol 3-phosphate in the cytosol. 1-tetradec-7-enoyl-sn-glycerol 3-phosphate O-acyltransferase (n-C14:1) (EC 2.3.1.51), encoded by ECP030529312_RS18850.
- CTP + H+ + 1,2-ditetradec-7-enoyl-sn-glycerol 3-phosphate => CDP-1,2-ditetradec-7-enoylglycerol + Diphosphate in the cytosol. CDP-diacylglycerol synthetase (n-C14:1) (EC 2.7.7.41), encoded by ECP030529312_RS09600 or ECP030529312_RS02625.
- CDP-1,2-ditetradec-7-enoylglycerol + H2O => CMP + 2 H+ + 1,2-ditetradec-7-enoyl-sn-glycerol 3-phosphate in the cytosol. CDP-Diacylglycerol pyrophostatase (n-C14:1) (EC 3.6.1.26), encoded by ECP030529312_RS23240.
- CDP-1,2-ditetradec-7-enoylglycerol + Glycerol 3-phosphate => CMP + H+ + Phosphatidylglycerophosphate (ditetradec-7-enoyl, n-C14:1) in the cytosol. Phosphatidylglycerol synthase (n-C14:1) (EC 2.7.8.5), encoded by ECP030529312_RS09595 or ECP030529312_RS12490.
- H2O + Phosphatidylglycerophosphate (ditetradec-7-enoyl, n-C14:1) => Phosphatidylglycerol (ditetradec-7-enoyl, n-C14:1) + phosphate in the cytosol. phosphatidylglycerol phosphate phosphatase (n-C14:1) (EC 3.1.3.27), encoded by ECP030529312_RS03805 or ECP030529312_RS09080.
- CDP-1,2-ditetradec-7-enoylglycerol + L-serine => CMP + H+ + phosphatidylserine (ditetradec-7-enoyl, n-C14:1) in the cytosol. Phosphatidylserine syntase (n-C14:1) (EC 2.7.8.8), encoded by ECP030529312_RS15890.
- H+ + phosphatidylserine (ditetradec-7-enoyl, n-C14:1) => CO2 + phosphatidylethanolamine (ditetradec-7-enoyl, n-C14:1) in the cytosol. Phosphatidylserine decarboxylase (n-C14:1) (EC 4.1.1.65), encoded by ECP030529312_RS24490.
- 1-tetradec-7-enoyl-sn-glycerol 3-phosphate + H2O => Glycerol 3-phosphate + H+ + tetradecenoate (n-C14:1) in the cytosol. Lysophospholipase L1 (2-acylglycerophosphotidate, n-C14:1) (EC 3.1.1.5), encoded by ECP030529312_RS22760.
- Glycerol 3-phosphate + Palmitoyl-ACP (n-C16:0ACP) => 1-hexadecanoyl-sn-glycerol 3-phosphate + acyl carrier protein in the cytosol. glycerol-3-phosphate acyltransferase (C16:0) (EC 2.3.1.15), encoded by ECP030529312_RS23880 or (ECP030529312_RS07640 and ECP030529312_RS19055).
- 1-hexadecanoyl-sn-glycerol 3-phosphate + Palmitoyl-CoA (n-C16:0CoA) => CoA + 1,2-dihexadecanoyl-sn-glycerol 3-phosphate in the cytosol. palmitoyl-1-acylglycerol-3-phosphate O-acyltransferase (EC 2.3.1.51), encoded by ECP030529312_RS18850.
- CTP + H+ + 1,2-dihexadecanoyl-sn-glycerol 3-phosphate => CDP-1,2-dihexadecanoylglycerol + Diphosphate in the cytosol. CDP-diacylglycerol synthetase (n-C16:0) (EC 2.7.7.41), encoded by ECP030529312_RS09600 or ECP030529312_RS02625.
- CDP-1,2-dihexadecanoylglycerol + H2O => CMP + 2 H+ + 1,2-dihexadecanoyl-sn-glycerol 3-phosphate in the cytosol. CDP-Diacylglycerol pyrophostatase (n-C16:0) (EC 3.6.1.26), encoded by ECP030529312_RS23240.
- CDP-1,2-dihexadecanoylglycerol + Glycerol 3-phosphate => CMP + H+ + Phosphatidylglycerophosphate (dihexadecanoyl, n-C16:0) in the cytosol. Phosphatidylglycerol synthase (n-C16:0) (EC 2.7.8.5), encoded by ECP030529312_RS12490 or ECP030529312_RS09595.
- H2O + Phosphatidylglycerophosphate (dihexadecanoyl, n-C16:0) => Phosphatidylglycerol (dihexadecanoyl, n-C16:0) + phosphate in the cytosol. phosphatidylglycerol phosphate phosphatase (n-C16:0) (EC 3.1.3.27), encoded by ECP030529312_RS03805 or ECP030529312_RS09080.
- CDP-1,2-dihexadecanoylglycerol + L-serine => CMP + H+ + phosphatidylserine (dihexadecanoyl, n-C16:0) in the cytosol. Phosphatidylserine syntase (n-C16:0) (EC 2.7.8.8), encoded by ECP030529312_RS15890.
- H+ + phosphatidylserine (dihexadecanoyl, n-C16:0) => CO2 + phosphatidylethanolamine (dihexadecanoyl, n-C16:0) in the cytosol. Phosphatidylserine decarboxylase (n-C16:0) (EC 4.1.1.65), encoded by ECP030529312_RS24490.
- 1-hexadecanoyl-sn-glycerol 3-phosphate + Palmitoyl-ACP (n-C16:0ACP) => acyl carrier protein + 1,2-dihexadecanoyl-sn-glycerol 3-phosphate in the cytosol. 1-hexadecanoyl-sn-glycerol 3-phosphate O-acyltransferase (n-C16:0) (EC 2.3.1.51), encoded by ECP030529312_RS18850.
- 1-hexadecanoyl-sn-glycerol 3-phosphate + H2O => Glycerol 3-phosphate + H+ + Hexadecanoate (n-C16:0) in the cytosol. Lysophospholipase L1 (2-acylglycerophosphotidate, n-C16:0) (EC 3.1.1.5), encoded by ECP030529312_RS22760.
- Glycerol 3-phosphate + cis-hexadec-9-enoyl-[acyl-carrier protein] (n-C16:1) => 1-hexadec-9-enoyl-sn-glycerol 3-phosphate + acyl carrier protein in the cytosol. glycerol-3-phosphate acyltransferase (C16:1) (EC 2.3.1.15), encoded by ECP030529312_RS23880 or (ECP030529312_RS19055 and ECP030529312_RS07640).
- 1-hexadec-9-enoyl-sn-glycerol 3-phosphate + cis-hexadec-9-enoyl-[acyl-carrier protein] (n-C16:1) => acyl carrier protein + 1,2-dihexadec-9-enoyl-sn-glycerol 3-phosphate in the cytosol. 1-hexadec-7-enoyl-sn-glycerol 3-phosphate O-acyltransferase (n-C16:1) (EC 2.3.1.51), encoded by ECP030529312_RS18850.
- CTP + H+ + 1,2-dihexadec-9-enoyl-sn-glycerol 3-phosphate => CDP-1,2-dihexadec-9-enoylglycerol + Diphosphate in the cytosol. CDP-diacylglycerol synthetase (n-C16:1) (EC 2.7.7.41), encoded by ECP030529312_RS02625 or ECP030529312_RS09600.
- CDP-1,2-dihexadec-9-enoylglycerol + H2O => CMP + 2 H+ + 1,2-dihexadec-9-enoyl-sn-glycerol 3-phosphate in the cytosol. CDP-Diacylglycerol pyrophostatase (n-C16:1) (EC 3.6.1.26), encoded by ECP030529312_RS23240.
- CDP-1,2-dihexadec-9-enoylglycerol + Glycerol 3-phosphate => CMP + H+ + Phosphatidylglycerophosphate (dihexadec-9-enoyl, n-C16:1) in the cytosol. Phosphatidylglycerol synthase (n-C16:1) (EC 2.7.8.5), encoded by ECP030529312_RS12490 or ECP030529312_RS09595.
- H2O + Phosphatidylglycerophosphate (dihexadec-9-enoyl, n-C16:1) => Phosphatidylglycerol (dihexadec-9-enoyl, n-C16:1) + phosphate in the cytosol. phosphatidylglycerol phosphate phosphatase (n-C16:1) (EC 3.1.3.27), encoded by ECP030529312_RS03805 or ECP030529312_RS09080.
- CDP-1,2-dihexadec-9-enoylglycerol + L-serine => CMP + H+ + phosphatidylserine (dihexadec-9-enoyl, n-C16:1) in the cytosol. Phosphatidylserine syntase (n-C16:1) (EC 2.7.8.8), encoded by ECP030529312_RS15890.
- H+ + phosphatidylserine (dihexadec-9-enoyl, n-C16:1) => CO2 + phosphatidylethanolamine (dihexadec-9enoyl, n-C16:1) in the cytosol. Phosphatidylserine decarboxylase (n-C16:1) (EC 4.1.1.65), encoded by ECP030529312_RS24490.
- 1-hexadec-9-enoyl-sn-glycerol 3-phosphate + H2O => Glycerol 3-phosphate + H+ + Hexadecenoate (n-C16:1) in the cytosol. Lysophospholipase L1 (2-acylglycerophosphotidate, n-C16:1) (EC 3.1.1.5), encoded by ECP030529312_RS22760.
- Glycerol 3-phosphate + Octadecanoyl-ACP (n-C18:0ACP) => 1-octadecanoyl-sn-glycerol 3-phosphate + acyl carrier protein in the cytosol. glycerol-3-phosphate acyltransferase (C18:0) (EC 2.3.1.15), encoded by ECP030529312_RS23880 or (ECP030529312_RS19055 and ECP030529312_RS07640).
- 1-octadecanoyl-sn-glycerol 3-phosphate + Stearoyl-CoA (n-C18:0CoA) => CoA + 1,2-dioctadecanoyl-sn-glycerol 3-phosphate in the cytosol. stearoyl-1-acylglycerol-3-phosphate O-acyltransferase (EC 2.3.1.51), encoded by ECP030529312_RS18850.
- CTP + H+ + 1,2-dioctadecanoyl-sn-glycerol 3-phosphate => CDP-1,2-dioctadecanoylglycerol + Diphosphate in the cytosol. CDP-diacylglycerol synthetase (n-C18:0) (EC 2.7.7.41), encoded by ECP030529312_RS02625 or ECP030529312_RS09600.
- CDP-1,2-dioctadecanoylglycerol + H2O => CMP + 2 H+ + 1,2-dioctadecanoyl-sn-glycerol 3-phosphate in the cytosol. CDP-Diacylglycerol pyrophostatase (n-C18:0) (EC 3.6.1.26), encoded by ECP030529312_RS23240.
- CDP-1,2-dioctadecanoylglycerol + Glycerol 3-phosphate => CMP + H+ + Phosphatidylglycerophosphate (dioctadecanoyl, n-C18:0) in the cytosol. Phosphatidylglycerol synthase (n-C18:0) (EC 2.7.8.5), encoded by ECP030529312_RS09595 or ECP030529312_RS12490.
- H2O + Phosphatidylglycerophosphate (dioctadecanoyl, n-C18:0) => Phosphatidylglycerol (dioctadecanoyl, n-C18:0) + phosphate in the cytosol. phosphatidylglycerol phosphate phosphatase (n-C18:0) (EC 3.1.3.27), encoded by ECP030529312_RS03805 or ECP030529312_RS09080.
- CDP-1,2-dioctadecanoylglycerol + L-serine => CMP + H+ + phosphatidylserine (dioctadecanoyl, n-C18:0) in the cytosol. Phosphatidylserine syntase (n-C18:0) (EC 2.7.8.8), encoded by ECP030529312_RS15890.
- H+ + phosphatidylserine (dioctadecanoyl, n-C18:0) => CO2 + phosphatidylethanolamine (dioctadecanoyl, n-C18:0) in the cytosol. Phosphatidylserine decarboxylase (n-C18:0) (EC 4.1.1.65), encoded by ECP030529312_RS24490.
- 1-octadecanoyl-sn-glycerol 3-phosphate + Octadecanoyl-ACP (n-C18:0ACP) => acyl carrier protein + 1,2-dioctadecanoyl-sn-glycerol 3-phosphate in the cytosol. 1-octadecanoyl-sn-glycerol 3-phosphate O-acyltransferase (n-C18:0) (EC 2.3.1.51), encoded by ECP030529312_RS18850.
- 1-octadecanoyl-sn-glycerol 3-phosphate + H2O => Glycerol 3-phosphate + H+ + octadecanoate (n-C18:0) in the cytosol. Lysophospholipase L1 (2-acylglycerophosphotidate, n-C18:0) (EC 3.1.1.5), encoded by ECP030529312_RS22760.
- Glycerol 3-phosphate + cis-octadec-11-enoyl-[acyl-carrier protein] (n-C18:1) => 1-octadec-11-enoyl-sn-glycerol 3-phosphate + acyl carrier protein in the cytosol. glycerol-3-phosphate acyltransferase (C18:1) (EC 2.3.1.15), encoded by ECP030529312_RS23880 or (ECP030529312_RS19055 and ECP030529312_RS07640).
- 1-octadec-11-enoyl-sn-glycerol 3-phosphate + cis-octadec-11-enoyl-[acyl-carrier protein] (n-C18:1) => acyl carrier protein + 1,2-dioctadec-11-enoyl-sn-glycerol 3-phosphate in the cytosol. 1-octadec-7-enoyl-sn-glycerol 3-phosphate O-acyltransferase (n-C18:1) (EC 2.3.1.51), encoded by ECP030529312_RS18850.
- CTP + H+ + 1,2-dioctadec-11-enoyl-sn-glycerol 3-phosphate => CDP-1,2-dioctadec-11-enoylglycerol + Diphosphate in the cytosol. CDP-diacylglycerol synthetase (n-C18:1) (EC 2.7.7.41), encoded by ECP030529312_RS02625 or ECP030529312_RS09600.
- CDP-1,2-dioctadec-11-enoylglycerol + H2O => CMP + 2 H+ + 1,2-dioctadec-11-enoyl-sn-glycerol 3-phosphate in the cytosol. CDP-Diacylglycerol pyrophostatase (n-C18:1) (EC 3.6.1.26), encoded by ECP030529312_RS23240.
- CDP-1,2-dioctadec-11-enoylglycerol + Glycerol 3-phosphate => CMP + H+ + Phosphatidylglycerophosphate (dioctadec-11-enoyl, n-C18:1) in the cytosol. Phosphatidylglycerol synthase (n-C18:1) (EC 2.7.8.5), encoded by ECP030529312_RS12490 or ECP030529312_RS09595.
- H2O + Phosphatidylglycerophosphate (dioctadec-11-enoyl, n-C18:1) => Phosphatidylglycerol (dioctadec-11-enoyl, n-C18:1) + phosphate in the cytosol. phosphatidylglycerol phosphate phosphatase (n-C18:1) (EC 3.1.3.27), encoded by ECP030529312_RS03805 or ECP030529312_RS09080.
- CDP-1,2-dioctadec-11-enoylglycerol + L-serine => CMP + H+ + phosphatidylserine (dioctadec-11-enoyl, n-C18:1) in the cytosol. Phosphatidylserine syntase (n-C18:1) (EC 2.7.8.8), encoded by ECP030529312_RS15890.
- H+ + phosphatidylserine (dioctadec-11-enoyl, n-C18:1) => CO2 + phosphatidylethanolamine (dioctadec-11-enoyl, n-C18:1) in the cytosol. Phosphatidylserine decarboxylase (n-C18:1) (EC 4.1.1.65), encoded by ECP030529312_RS24490.
- 1-octadec-11-enoyl-sn-glycerol 3-phosphate + H2O => Glycerol 3-phosphate + H+ + octadecenoate (n-C18:1) in the cytosol. Lysophospholipase L1 (2-acylglycerophosphotidate, n-C18:1) (EC 3.1.1.5), encoded by ECP030529312_RS22760.
- fa4coa,Anteiso-C15:0 CoA Anteisopentadecanoyl-CoA + Glycerol 3-phosphate + H+ => 1-anteisopentadecanoyl-sn-glycerol 3-phosphate (12-methyl-tetradecanoyl, anteiso-C15) + CoA in the cytosol. anteisopentadecanoyl-glycerol-3-phosphate O-acyltransferase (EC 2.3.1.15), encoded by ECP030529312_RS23880 or (ECP030529312_RS19055 and ECP030529312_RS07640).
- 1-anteisopentadecanoyl-sn-glycerol 3-phosphate (12-methyl-tetradecanoyl, anteiso-C15) + fa4coa,Anteiso-C15:0 CoA Anteisopentadecanoyl-CoA => CoA + H+ + 1,2-dianteisopentadecanoyl-sn-glycerol 3-phosphate (12-methyl-tetradecanoyl, anteiso-C15) in the cytosol. anteisopentadecanoyl-1-acylglycerol-3-phosphate O-acyltransferase (EC 2.3.1.51), encoded by ECP030529312_RS18850.
- CTP + H+ + 1,2-dianteisopentadecanoyl-sn-glycerol 3-phosphate (12-methyl-tetradecanoyl, anteiso-C15) => CDP-1,2-dianteisopentadecanoylglycerol (12-methyl-tetradecanoyl, anteiso-C15) + Diphosphate in the cytosol. anteisopentadecanoyl-phosphatidate cytidylyltransferase (EC 2.7.7.41), encoded by ECP030529312_RS02625 or ECP030529312_RS09600.
- CDP-1,2-dianteisopentadecanoylglycerol (12-methyl-tetradecanoyl, anteiso-C15) + Glycerol 3-phosphate => CMP + H+ + Phosphatidylglycerophosphate (12-methyl-tetradecanoyl, anteiso-C15) in the cytosol. anteisopentadecanoyl-CDPdiacylglycerolsn-glycerol-3-phosphate 3-phosphatidyltransferase (EC 2.7.8.5), encoded by ECP030529312_RS09595 or ECP030529312_RS12490.
- H2O + Phosphatidylglycerophosphate (12-methyl-tetradecanoyl, anteiso-C15) => Phosphatidylglycerol (12-methyl-tetradecanoyl, anteiso-C15) + phosphate in the cytosol. anteisopentadecanoyl-Phosphatidylglycerophosphate phosphohydrolase (EC 3.1.3.27), encoded by ECP030529312_RS03805 or ECP030529312_RS09080.
- CDP-1,2-dianteisopentadecanoylglycerol (12-methyl-tetradecanoyl, anteiso-C15) + L-serine => CMP + H+ + Phosphatidylserine (12-methyl-tetradecanoyl, anteiso-C15) in the cytosol. anteisopentadecanoyl-CDPdiacylglycerol-serine O-phosphatidyltransferase (EC 2.7.8.8), encoded by ECP030529312_RS15890.
- H+ + Phosphatidylserine (12-methyl-tetradecanoyl, anteiso-C15) => CO2 + Phosphatidylethanolamine (12-methyl-tetradecanoyl, anteiso-C15) in the cytosol. anteisopentadecanoyl-phosphatidylserine decarboxylase (EC 4.1.1.65), encoded by ECP030529312_RS24490.
- fa12coa,Anteiso-C17:0 CoA Anteisoheptadecanoyl-CoA + Glycerol 3-phosphate => 1-anteisoheptadecanoyl-sn-glycerol 3-phosphate (14-methyl-hexadecanoyl, anteiso-C17) + CoA in the cytosol. anteisoheptadecanoyl-glycerol-3-phosphate O-acyltransferase (EC 2.3.1.15), encoded by ECP030529312_RS23880 or (ECP030529312_RS07640 and ECP030529312_RS19055).
- 1-anteisoheptadecanoyl-sn-glycerol 3-phosphate (14-methyl-hexadecanoyl, anteiso-C17) + fa12coa,Anteiso-C17:0 CoA Anteisoheptadecanoyl-CoA => CoA + 1,2-dianteisoheptadecanoyl-sn-glycerol 3-phosphate (14-methyl-hexadecanoyl, anteiso-C17) in the cytosol. anteisoheptadecanoyl-1-acylglycerol-3-phosphate O-acyltransferase (EC 2.3.1.51), encoded by ECP030529312_RS18850.
- CTP + H+ + 1,2-dianteisoheptadecanoyl-sn-glycerol 3-phosphate (14-methyl-hexadecanoyl, anteiso-C17) => CDP-1,2-dianteisoheptadecanoylglycerol (14-methyl-hexadecanoyl, anteiso-C17) + Diphosphate in the cytosol. anteisoheptadecanoyl-phosphatidate cytidylyltransferase (EC 2.7.7.41), encoded by ECP030529312_RS09600 or ECP030529312_RS02625.